L-isoleucine degradation I in an organism or community that the file does not name
Subsystem of SRR22360841_bin.2 (ParkinsonLab/Chicken_microbiome), a genome-scale metabolic model of an organism or community that the file does not name. It holds 3 reactions and 1 gene.

1. L-Leucine:2-oxoglutarate aminotransferase, EC 2.6.1.42
   2-Oxoglutarate + L-Leucine <=> L-Glutamate + 4MOP  (cytosol)
   Genes: k141_2308_1209_160

2. L-Valine:2-oxoglutarate aminotransferase, EC 2.6.1.42
   2-Oxoglutarate + L-Valine <=> L-Glutamate + 3-Methyl-2-oxobutanoate  (cytosol)
   Genes: k141_2308_1209_160

3. L-Isoleucine:2-oxoglutarate aminotransferase, EC 2.6.1.42
   2-Oxoglutarate + L-Isoleucine <=> L-Glutamate + 3MOP  (cytosol)
   Genes: k141_2308_1209_160